One subsystem of 45067.5 (emmamglass/PATHGENN), a genome-scale metabolic model of Legionella lansingensis: 3 reactions and 4 genes.
The model file names no subsystems; reactions are grouped by the subsystem or pathway that their identifiers have in BiGG, VMH, KEGG or MetaCyc, so a group may be only a fragment of its pathway.
The model names genes by KEGG entries, such as kphy:AOZ06_24390. These are probably homologs, not this organism's own genes.

reaction | equation | compartment | EC | gene rule | PMID
epsilon-Caprolactone lactonohydrolase | 2-Oxepanone + H2O -> 6-Hydroxyhexanoate + H+ | cytosol | 3.1.1.-, 3.1.1.17 | kphy:AOZ06_24390 or lmoi:VV02_08280 | -
rxn04754 | Cyclohexane + NADH + O2 + H+ -> Hexalin + H2O + NAD | cytosol | 1.14.15.- | llg:44548918_02745 | -
N-cyclohexylformamide hydro-lyase | N-Cyclohexylformamide + H+ <-> Cyclohexyl isocyanide + H2O | cytosol | 4.2.1.103 | llg:44548918_01174 | -

Genes: kphy:AOZ06_24390, lmoi:VV02_08280, llg:44548918_02745, llg:44548918_01174

Subsystem: Caprolactam degradation